Lahtvee2016 - Automatically generated model for S. cerevisiae - temp33_2 (BioModels MODEL1511100023): genome-scale metabolic model of Saccharomyces cerevisiae

The model has 972 reactions, 1263 metabolites and 0 genes. Metabolites by compartment: cytosol 908, boundary 132, extracellular 131, mitochondria 92.

Subsystems (reactions, genes):
- Xchange reactions: 260, 0
- Transport, extracellular: 90, 0
- Salvage pathways: 52, 0
- Fatty acid biosynthesis: 49, 0
- Transport, mitochondrial: 43, 0
- Cytosolic fatty acid synthesis: 40, 0
- Phenylalanine, tyrosine, and tryptophan biosynthesis (aromatic amino acids): 33, 0
- Sterol biosynthesis: 30, 0
- Pyrimidine metabolism: 21, 0
- Phospholipid biosynthesis: 20, 0
- Sphingoglycolipid metabolism: 20, 0
- Purine metabolism: 19, 0
- Glycine, serine, and threonine metabolism: 18, 0
- Glycolysis / Gluconeogenesis: 16, 0
- Oxidative phosphorylation: 15, 0
- Arginine metabolism: 12, 0
- Glutamate metabolism (aminosugars metabolism): 12, 0
- Pantothenate and CoA metabolism: 12, 0
- Branched chain amino acid metabolism (valine, leucine, and isoleucine): 11, 0
- Glycerol metabolism (glycerolipid metabolism): 11, 0
- Citrate cycle (TCA cycle): 10, 0
- Pentose phosphate pathway: 10, 0
- For modelling purposes: 10, 0
- Cysteine metabolism: 9, 0
- Histidine metabolism: 9, 0
- Transport, Extracellular: 9, 0
- Lysine metabolism: 8, 0
- Nucleotide Salvage Pathway: 8, 0
- Pyruvate metabolism: 8, 0
- Complex Alcohol Metabolism: 7, 0
- Proline biosynthesis: 7, 0
- Alanine and aspartate metabolism: 6, 0
- Anaplerotic reactions: 6, 0
- Fructose and mannose metabolism: 5, 0
- Other: 5, 0
- Methionine metabolism: 4, 0
- NAD biosynthesis: 4, 0
- One carbon pool by folate: 4, 0
- Phospholipid Biosynthesis: 4, 0
- Trehalose metabolism: 4, 0
- Fatty acid degradation: 3, 0
- Folate metabolism: 3, 0
- Histidine biosynthesis: 3, 0
- Riboflavin metabolism: 3, 0
- Thiamine (vitamin B1) metabolism: 3, 0
- Citric Acid Cycle: 2, 0
- Galactose metabolism: 2, 0
- Glutathione metabolism: 2, 0
- Glycogen metabolism: 2, 0
- Glycoprotein metabolism: 2, 0
- Metabolism of other sugars: 2, 0
- Nicotinic acid synthesis from TRP: 2, 0
- Phospholipid Metabolism: 2, 0
- Pyridoxine (vitamin B6) metabolism: 2, 0
- Starch and sucrose metabolism: 2, 0
- Transport, Mitochondrial: 2, 0
- Alternate Carbon Metabolism: 1, 0
- Aminosugars metabolism: 1, 0
- Arginine and Proline Metabolism: 1, 0
- Asparagine metabolism: 1, 0
- BI: 1, 0
- Glycerolipid Metabolism: 1, 0
- Methane metabolism: 1, 0
- Methionine Metabolism: 1, 0
- Mitochondrial type II fatty acid synthase: 1, 0
- Other Amino Acid Metabolism: 1, 0
- Purine and Pyrimidine Biosynthesis: 1, 0
- Tyrosine, Tryptophan, and Phenylalanine Metabolism: 1, 0
- Xylose Metabolism: 1, 0
- Pantothenate and CoA biosynthesis: 1, 0

Biomass reaction Biomass production, carbon limited: 0.003587 dAMP + 0.002432 dGMP + 0.051 AMP + 0.051 GMP + 0.003587 dTMP + 59.276 ATP + 0.028 L-tryptophan + 0.023371 alpha,alpha-trehalose + 0.32518 glycine + 0.35734 L-alanine + 0.04288 L-cysteine + 0.25371 L-serine + 0.17152 L-aspartate + 0.17152 L-asparagine + 0.19653 L-threonine + 0.268 L-glutamine + 0.25728 L-valine + 0.050027 L-methionine + 0.12864 L-proline + 0.268 L-glutamate + 0.17152 L-isoleucine + 0.25014 L-leucine + 0.23942 L-lysine + 0.13579 L-arginine + 0.075041 L-histidine + 0.11435 L-phenylalanine + 0.096481 L-tyrosine + 0.067 UMP + 0.002432 dCMP + 0.05 CMP + 0.02 sulfate + 1.1358 1,3-beta-D-glucan + 0.51852 glycogen + 0.82099 mannan + lipids => 59.276 ADP + 59.305 phosphate + biomass

Biomass reaction Model-specific reaction, used to group lipid formation for biomass production (carbon limited): 1.5e-05 zymosterol + 0.000125 ergosta-5,7,22,24(28)-tetraen-3beta-ol + 0.005603 ergosterol + 9.6e-05 episterol + 0.000114 fecosterol + 5.6e-05 4,4-dimethylzymosterol + 3.2e-05 lanosterol + 0.002884 phosphatidylcholines + 0.001531 1-phosphatidyl-1D-myo-inositols + 0.000812 ergosterol-ester + 0.000781 triglycerides + 0.000697 phosphatidylethanolamines + 0.000373 phosphatidylserine + 0.000206 acyl acids + 6.6e-05 inositol-mannose-P-inositol-P-D-ceramide + 0.000351 inositol-mannose-P-inositol-P-P-ceramide => lipids